Alanine, aspartate and glutamate metabolism - Burkholderia mallei 2000031063
KEGG pathway bmai00250
Organism: Burkholderia mallei 2000031063 (Prokaryotes > Bacteria > Betaproteobacteria > Burkholderia)
Derived from the reference map by orthology, which does not show that the pathway is active here.
Class: Metabolism > Amino acid metabolism

[GABA (gamma-Aminobutyrate) shunt (module M00027, partly present)]
1) L-Glutamate => 4-Aminobutanoate. Reaction R00261. No gene is listed for this step.
2) 4-Aminobutanoate <=> Succinate semialdehyde. 4-Aminobutanoate + 2-Oxoglutarate <=> Succinate semialdehyde + L-Glutamate (R01648, EC 2.6.1.19). Catalysed by 4-aminobutyrate aminotransferase: DM57_08470.
3) Succinate semialdehyde => Succinate. Succinate semialdehyde + NAD+ + H2O <=> Succinate + NADH + H+ (R00713, EC 1.2.1.16). Catalysed by succinate-semialdehyde dehydrogenase / glutarate-semialdehyde dehydrogenase: gabD (DM57_08465). Alternatively: Succinate semialdehyde + NADP+ + H2O <=> Succinate + NADPH + H+ (R00714, EC 1.2.1.16, 1.2.1.79). Catalysed by succinate-semialdehyde dehydrogenase / glutarate-semialdehyde dehydrogenase: gabD.

[Further reactions]
L-Glutamate <=> Ammonia + 2-Oxoglutarate. L-Glutamate + NAD+ + H2O <=> 2-Oxoglutarate + Ammonia + NADH + H+ (R00243, EC 1.4.1.3). Catalysed by glutamate dehydrogenase (NAD(P)+): DM57_1212.
L-Glutamate <=> Ammonia + 2-Oxoglutarate. L-Glutamate + NADP+ + H2O <=> 2-Oxoglutarate + Ammonia + NADPH + H+ (R00248, EC 1.4.1.13, 1.4.1.3). Catalysed by glutamate dehydrogenase (NAD(P)+): DM57_1212; glutamate synthase (NADPH) large chain: DM57_1446; glutamate synthase (NADPH) small chain: gltD (DM57_1447).
L-Glutamine + 2-Oxoglutarate => L-Glutamate. 2 L-Glutamate + NADP+ <=> L-Glutamine + 2-Oxoglutarate + NADPH + H+ (R00114, EC 1.4.1.13). Catalysed by glutamate synthase (NADPH) large chain: DM57_1446; glutamate synthase (NADPH) small chain: gltD.
L-Glutamate => L-Glutamine. ATP + L-Glutamate + Ammonia <=> ADP + Orthophosphate + L-Glutamine (R00253, EC 6.3.1.2). Catalysed by glutamine synthetase: DM57_2660, glnA (DM57_554).
L-Glutamine => Ammonia + L-Glutamate. L-Glutamine + H2O <=> L-Glutamate + Ammonia (R00256, EC 3.5.1.2, 6.3.5.5). Catalysed by glutaminase: DM57_09395; carbamoyl-phosphate synthase large subunit: carB (DM57_2840); carbamoyl-phosphate synthase small subunit: DM57_2838.
L-Glutamine => Carbamoyl phosphate. 2 ATP + L-Glutamine + HCO3- + H2O <=> 2 ADP + Orthophosphate + L-Glutamate + Carbamoyl phosphate (R00575, EC 6.3.5.5). Catalysed by carbamoyl-phosphate synthase large subunit: carB; carbamoyl-phosphate synthase small subunit: DM57_2838.
L-Glutamine => D-Glucosamine 6-phosphate. L-Glutamine + D-Fructose 6-phosphate <=> L-Glutamate + D-Glucosamine 6-phosphate (R00768, EC 2.6.1.16). Catalysed by glutamine---fructose-6-phosphate transaminase (isomerizing): DM57_1829, DM57_2145, DM57_2793.
L-Glutamine => 5-Phosphoribosylamine. 5-Phosphoribosylamine + Diphosphate + L-Glutamate <=> L-Glutamine + 5-Phospho-alpha-D-ribose 1-diphosphate + H2O (R01072, EC 2.4.2.14). Catalysed by amidophosphoribosyltransferase: DM57_07415.
(S)-1-Pyrroline-5-carboxylate <=> L-Glutamate. (S)-1-Pyrroline-5-carboxylate + NAD+ + 2 H2O <=> L-Glutamate + NADH + H+ (R00707, EC 1.2.1.88). Catalysed by RHH-type transcriptional regulator, proline utilization regulon repressor / proline dehydrogenase / delta 1-pyrroline-5-carboxylate dehydrogenase: putA (DM57_1690).
(S)-1-Pyrroline-5-carboxylate <=> L-Glutamate. (S)-1-Pyrroline-5-carboxylate + NADP+ + 2 H2O <=> L-Glutamate + NADPH + H+ (R00708, EC 1.2.1.88). Catalysed by RHH-type transcriptional regulator, proline utilization regulon repressor / proline dehydrogenase / delta 1-pyrroline-5-carboxylate dehydrogenase: putA.
L-Aspartate => Oxaloacetate. L-Aspartate + H2O + Oxygen <=> Oxaloacetate + Ammonia + Hydrogen peroxide (R00357, EC 1.4.3.16). Catalysed by L-aspartate oxidase: DM57_1011.
L-Asparagine => L-Aspartate. L-Asparagine + H2O <=> L-Aspartate + Ammonia (R00485, EC 3.5.1.1). Catalysed by L-asparaginase: DM57_249; L-asparaginase / beta-aspartyl-peptidase: DM57_09145.
L-Aspartate <=> L-Asparagine. ATP + L-Aspartate + L-Glutamine + H2O <=> AMP + Diphosphate + L-Asparagine + L-Glutamate (R00578, EC 6.3.5.4). Catalysed by asparagine synthase (glutamine-hydrolysing): DM57_06440, DM57_09605, DM57_2267.
L-Aspartate => N6-(1,2-Dicarboxyethyl)-AMP. GTP + IMP + L-Aspartate <=> GDP + Orthophosphate + N6-(1,2-Dicarboxyethyl)-AMP (R01135, EC 6.3.4.4). Catalysed by adenylosuccinate synthase: DM57_3075.
N6-(1,2-Dicarboxyethyl)-AMP => Fumarate. N6-(1,2-Dicarboxyethyl)-AMP <=> Fumarate + AMP (R01083, EC 4.3.2.2). Catalysed by adenylosuccinate lyase: DM57_1215.
L-Aspartate => N-Carbamoyl-L-aspartate. Carbamoyl phosphate + L-Aspartate <=> Orthophosphate + N-Carbamoyl-L-aspartate (R01397, EC 2.1.3.2). Catalysed by aspartate carbamoyltransferase catalytic subunit: pyrB (DM57_794).
L-Aspartate => N-(L-Arginino)succinate. ATP + L-Citrulline + L-Aspartate <=> AMP + Diphosphate + N-(L-Arginino)succinate (R01954, EC 6.3.4.5). Catalysed by argininosuccinate synthase: DM57_2159.
N-(L-Arginino)succinate => Fumarate. N-(L-Arginino)succinate <=> Fumarate + L-Arginine (R01086, EC 4.3.2.1). Catalysed by argininosuccinate lyase: DM57_2717, DM57_440.
